AGORA2 Salmonella enterica subsp enterica serovar Enteritidis str CDC 2010K 1747: Unassigned
Organism: Salmonella enterica subsp enterica serovar Enteritidis str CDC 2010K 1747
6 reactions and 12 genes.

1. Oxaloacetate Decarboxylase, EC 1.1.1.38, 1.1.1.40, 4.1.1.-, 4.1.1.3
   H+ + Oxaloacetate => CO2 + Pyruvate  (cytosol)
   Genes: (SEEE1747_RS43205 or SEEE1747_RS43150) or (SEEE1747_RS43210 or SEEE1747_RS46330 or SEEE1747_RS43145) or (SEEE1747_RS46325 or SEEE1747_RS43655)

2. Propanoate:CoA ligase (AMP-forming) irreversible
   ATP + H+ + Propionate => Propinol adenylate + Diphosphate  (cytosol)
   Genes: SEEE1747_RS41690

3. Propinol Adenylate:Coa Ligase (AMP-Forming) Ec:6.2.1.17 Ec:6.2.1.1
   Propinol adenylate + CoA <=> AMP + H+ + Propanoyl-CoA  (cytosol)
   Genes: SEEE1747_RS41690

4. ATP:(R)-Glycerate 3-Phosphotransferase Ec:2.7.1.31
   ATP + D-glycerate => 3-Phospho-D-glycerate + ADP + H+  (cytosol)
   Genes: SEEE1747_RS29995 or SEEE1747_RS43030 or SEEE1747_RS44395

5. Isocitrate:NADP+ Oxidoreductase (Decarboxylating) Ec:1.1.1.42
   Isocitrate + NADP+ <=> oxalatosuccinate(3-) + H+ + NADPH  (cytosol)
   Genes: SEEE1747_RS38110

6. Oxalosuccinate:NADP+ Oxidoreductase (Decarboxylating) Ec:1.1.1.42
   oxalatosuccinate(3-) + H+ => 2-Oxoglutarate + CO2  (cytosol)
   Genes: SEEE1747_RS38110